Pathway: 2-Oxocarboxylic acid metabolism - Xanthomonas citri subsp. citri 306
KEGG pathway xct01210
Organism: Xanthomonas citri subsp. citri 306 (Prokaryotes > Bacteria > other Gammaproteobacteria > Xanthomonas)
Derived from the reference map by orthology, which does not show that the pathway is active here.
Class: Pathway map

2-Oxocarboxylic acids, also called 2-oxo acids and alpha-keto acids, are the most elementary set of metabolites that includes pyruvate (2-oxopropanoate), 2-oxobutanoate, oxaloacetate (2-oxosuccinate) and 2-oxoglutarate. This diagram illustrates the architecture of chain extension and modification reaction modules for 2-oxocarboxylic acids. The chain extension module RM001 is a tricarboxylic pathway where acetyl-CoA derived carbon is used to extend the chain length by one. The chain modification modules RM002 (including RM032) and RM033, together with a reductive amination step (RC00006 or RC00036), generate basic and branched-chain amino acids, respectively. The modification module RM030 is used in the biosynthesis of glucosinolates, a class of plant secondary metabolites, for conversion to oxime followed by addition of thio-glucose moiety. Furthermore, the chain extension from 2-oxoadipate to 2-oxosuberate is followed by coenzyme B biosynthesis in methonogenic archaea.

[Valine/isoleucine biosynthesis, pyruvate => valine / 2-oxobutanoate => isoleucine (module M00019, complete in this genome)]
1) Pyruvate => (S)-2-Acetolactate. (S)-2-Acetolactate + CO2 <=> 2 Pyruvate (R00226, EC 2.2.1.6). Catalysed by acetolactate synthase I/II/III large subunit: J151_03638; acetolactate synthase II small subunit: J151_03639.
2) (S)-2-Acetolactate <=> 3-Hydroxy-3-methyl-2-oxobutanoic acid (R05071, EC 1.1.1.86). Catalysed by ketol-acid reductoisomerase: J151_03637.
3) 3-Hydroxy-3-methyl-2-oxobutanoic acid => (R)-2,3-Dihydroxy-3-methylbutanoate. (R)-2,3-Dihydroxy-3-methylbutanoate + NADP+ <=> 3-Hydroxy-3-methyl-2-oxobutanoic acid + NADPH + H+ (R04440, EC 1.1.1.86). Catalysed by ketol-acid reductoisomerase: J151_03637.
* Alternative to steps 2-3: (S)-2-Acetolactate => (R)-2,3-Dihydroxy-3-methylbutanoate. (R)-2,3-Dihydroxy-3-methylbutanoate + NADP+ <=> (S)-2-Acetolactate + NADPH + H+ (R04439, EC 1.1.1.86). Catalysed by ketol-acid reductoisomerase: J151_03637.
4) (R)-2,3-Dihydroxy-3-methylbutanoate => 3-Methyl-2-oxobutanoic acid. (R)-2,3-Dihydroxy-3-methylbutanoate <=> 3-Methyl-2-oxobutanoic acid + H2O (R04441, EC 4.2.1.9). Catalysed by dihydroxy-acid dehydratase: J151_00466.
5) 3-Methyl-2-oxobutanoic acid <=> L-Valine. L-Valine + 2-Oxoglutarate <=> 3-Methyl-2-oxobutanoic acid + L-Glutamate (R01214, EC 2.6.1.42). Catalysed by branched-chain amino acid aminotransferase: J151_01053.
6) New starting compound: 2-Oxobutanoate => (S)-2-Aceto-2-hydroxybutanoate. Pyruvate + 2-Oxobutanoate <=> (S)-2-Aceto-2-hydroxybutanoate + CO2 (R08648, EC 2.2.1.6). Catalysed by acetolactate synthase I/II/III large subunit: J151_03638; acetolactate synthase II small subunit: J151_03639.
7) (S)-2-Aceto-2-hydroxybutanoate <=> (R)-3-Hydroxy-3-methyl-2-oxopentanoate (R05069, EC 1.1.1.86). Catalysed by ketol-acid reductoisomerase: J151_03637.
8) (R)-3-Hydroxy-3-methyl-2-oxopentanoate => (R)-2,3-Dihydroxy-3-methylpentanoate. (R)-2,3-Dihydroxy-3-methylpentanoate + NADP+ <=> (R)-3-Hydroxy-3-methyl-2-oxopentanoate + NADPH + H+ (R05068, EC 1.1.1.86). Catalysed by ketol-acid reductoisomerase: J151_03637.
9) (R)-2,3-Dihydroxy-3-methylpentanoate => (S)-3-Methyl-2-oxopentanoic acid. (R)-2,3-Dihydroxy-3-methylpentanoate <=> (S)-3-Methyl-2-oxopentanoic acid + H2O (R05070, EC 4.2.1.9). Catalysed by dihydroxy-acid dehydratase: J151_00466.
10) (S)-3-Methyl-2-oxopentanoic acid <=> L-Isoleucine. L-Isoleucine + 2-Oxoglutarate <=> (S)-3-Methyl-2-oxopentanoic acid + L-Glutamate (R02199, EC 2.6.1.42). Catalysed by branched-chain amino acid aminotransferase: J151_01053.

[Citrate cycle, first carbon oxidation, oxaloacetate => 2-oxoglutarate (module M00010, complete in this genome)]
1) Oxaloacetate + Acetyl-CoA => Citrate. Citrate + CoA <=> Acetyl-CoA + H2O + Oxaloacetate (R00351, EC 2.3.3.1, 2.3.3.5). Catalysed by citrate synthase: J151_03573; 2-methylcitrate synthase: J151_01272.
2) Citrate => Isocitrate. Citrate <=> cis-Aconitate + H2O (R01325, EC 4.2.1.3). Catalysed by aconitate hydratase: J151_02038; aconitate hydratase 2 / 2-methylisocitrate dehydratase: J151_02041. Then: Isocitrate <=> cis-Aconitate + H2O (R01900, EC 4.2.1.3). Catalysed by aconitate hydratase: J151_02038; aconitate hydratase 2 / 2-methylisocitrate dehydratase: J151_02041. Alternatively: Citrate <=> Isocitrate (R01324, EC 4.2.1.3). Catalysed by aconitate hydratase: J151_02038; aconitate hydratase 2 / 2-methylisocitrate dehydratase: J151_02041.
3) Isocitrate => 2-Oxoglutarate. Isocitrate + NADP+ <=> Oxalosuccinate + NADPH + H+ (R01899, EC 1.1.1.42). Catalysed by isocitrate dehydrogenase: J151_04013. Then: Oxalosuccinate <=> 2-Oxoglutarate + CO2 (R00268, EC 1.1.1.42). Catalysed by isocitrate dehydrogenase: J151_04013. Alternatively: Isocitrate + NADP+ <=> 2-Oxoglutarate + CO2 + NADPH + H+ (R00267, EC 1.1.1.42). Catalysed by isocitrate dehydrogenase: J151_04013. Alternatively: Isocitrate + NAD+ <=> 2-Oxoglutarate + CO2 + NADH + H+ (R00709, EC 1.1.1.41). Catalysed by isocitrate dehydrogenase (NAD+): J151_01173.

[Ornithine biosynthesis, glutamate => ornithine (module M00028, complete in this genome)]
1) L-Glutamate => N-Acetyl-L-glutamate. Acetyl-CoA + L-Glutamate <=> CoA + N-Acetyl-L-glutamate (R00259, EC 2.3.1.1). Catalysed by bifunctional N-acetylglutamate synthase/kinase: J151_02521.
2) N-Acetyl-L-glutamate => N-Acetyl-L-glutamate 5-phosphate. ATP + N-Acetyl-L-glutamate <=> ADP + N-Acetyl-L-glutamate 5-phosphate (R02649, EC 2.7.2.8). Catalysed by bifunctional N-acetylglutamate synthase/kinase: J151_02521.
3) N-Acetyl-L-glutamate 5-phosphate => N-Acetyl-L-glutamate 5-semialdehyde. N-Acetyl-L-glutamate 5-semialdehyde + Orthophosphate + NADP+ <=> N-Acetyl-L-glutamate 5-phosphate + NADPH + H+ (R03443, EC 1.2.1.38). Catalysed by N-acetyl-gamma-glutamyl-phosphate reductase: J151_02519.
4) N-Acetyl-L-glutamate 5-semialdehyde => N-Acetylornithine. N-Acetylornithine + 2-Oxoglutarate <=> N-Acetyl-L-glutamate 5-semialdehyde + L-Glutamate (R02283, EC 2.6.1.11). Catalysed by acetylornithine/N-succinyldiaminopimelate aminotransferase: J151_03613.
5) N-Acetylornithine => L-Ornithine. N-Acetylornithine + H2O <=> Acetate + L-Ornithine (R00669, EC 3.5.1.16). Catalysed by acetylornithine deacetylase: J151_02522.

[Leucine biosynthesis, 2-oxoisovalerate => 2-oxoisocaproate (module M00432, complete in this genome)]
1) 3-Methyl-2-oxobutanoic acid + Acetyl-CoA => alpha-Isopropylmalate. alpha-Isopropylmalate + CoA <=> Acetyl-CoA + 3-Methyl-2-oxobutanoic acid + H2O (R01213, EC 2.3.3.13). Catalysed by 2-isopropylmalate synthase: J151_03641.
2) alpha-Isopropylmalate => (2R,3S)-3-Isopropylmalate. alpha-Isopropylmalate <=> 2-Isopropylmaleate + H2O (R03968, EC 4.2.1.33). Catalysed by 3-isopropylmalate/(R)-2-methylmalate dehydratase large subunit: J151_03644; 3-isopropylmalate/(R)-2-methylmalate dehydratase small subunit: J151_03643. Then: (2R,3S)-3-Isopropylmalate <=> 2-Isopropylmaleate + H2O (R04001, EC 4.2.1.33). Catalysed by 3-isopropylmalate/(R)-2-methylmalate dehydratase large subunit: J151_03644; 3-isopropylmalate/(R)-2-methylmalate dehydratase small subunit: J151_03643.
3) (2R,3S)-3-Isopropylmalate => 4-Methyl-2-oxopentanoate. (2R,3S)-3-Isopropylmalate + NAD+ <=> (2S)-2-Isopropyl-3-oxosuccinate + NADH + H+ (R04426, EC 1.1.1.85). Catalysed by 3-isopropylmalate dehydrogenase: J151_03642. Then: 4-Methyl-2-oxopentanoate + CO2 <=> (2S)-2-Isopropyl-3-oxosuccinate (R01652). Non-enzymatic.

[Isoleucine biosynthesis, pyruvate => 2-oxobutanoate (module M00535, partly present)]
1) Pyruvate => (R)-2-Methylmalate. Reaction R07399. No gene is listed for this step.
2) (R)-2-Methylmalate => 2-Methylmaleate. (R)-2-Methylmalate <=> 2-Methylmaleate + H2O (R03896, EC 4.2.1.35). Catalysed by 3-isopropylmalate/(R)-2-methylmalate dehydratase large subunit: J151_03644; 3-isopropylmalate/(R)-2-methylmalate dehydratase small subunit: J151_03643.
3) 2-Methylmaleate => D-erythro-3-Methylmalate. 2-Methylmaleate + H2O <=> D-erythro-3-Methylmalate (R03898, EC 4.2.1.35). Catalysed by 3-isopropylmalate/(R)-2-methylmalate dehydratase large subunit: J151_03644; 3-isopropylmalate/(R)-2-methylmalate dehydratase small subunit: J151_03643.
4) D-erythro-3-Methylmalate => 2-Oxobutanoate. 2-Oxobutanoate + CO2 + NADH + H+ <=> D-erythro-3-Methylmalate + NAD+ (R00994, EC 1.1.1.85). Catalysed by 3-isopropylmalate dehydrogenase: J151_03642.

[Further reactions]
* 4-Phospho-L-aspartate => L-Aspartate 4-semialdehyde. L-Aspartate 4-semialdehyde + Orthophosphate + NADP+ <=> 4-Phospho-L-aspartate + NADPH + H+ (R02291, EC 1.2.1.11). Catalysed by aspartate-semialdehyde dehydrogenase: J151_02905.
* 2-Oxoglutarate <=> L-Glutamate. L-Alanine + 2-Oxoglutarate <=> Pyruvate + L-Glutamate (R00258, EC 2.6.1.2). Catalysed by alanine-synthesizing transaminase: J151_03682.
* 2-Oxoglutarate => Succinyl-CoA. 2-Oxoglutarate + CoA + NAD+ <=> Succinyl-CoA + CO2 + NADH + H+ (R08549, EC 1.2.1.105). Catalysed by 2-oxoglutarate dehydrogenase E1 component: J151_01687; dihydrolipoyl dehydrogenase: J151_01685, J151_03844; 2-oxoglutarate dehydrogenase E2 component (dihydrolipoamide succinyltransferase): J151_01686.
* 2-Oxoadipate => Glutaryl-CoA. 2-Oxoadipate + CoA + NAD+ <=> Glutaryl-CoA + CO2 + NADH + H+ (R01933, EC 1.2.1.-). Catalysed by dihydrolipoyl dehydrogenase: J151_01685, J151_03844; 2-oxoglutarate dehydrogenase E2 component (dihydrolipoamide succinyltransferase): J151_01686.
* 2-Oxoadipate <=> L-2-Aminoadipate. L-2-Aminoadipate + 2-Oxoglutarate <=> 2-Oxoadipate + L-Glutamate (R01939, EC 2.6.1.39). Catalysed by 2-aminoadipate transaminase: J151_02014.
* Pyruvate => Acetyl-CoA. Pyruvate + CoA + NAD+ <=> Acetyl-CoA + CO2 + NADH + H+ (R00209, EC 1.2.1.104). Catalysed by pyruvate dehydrogenase E1 component: J151_00698; dihydrolipoyl dehydrogenase: J151_01685, J151_03844; pyruvate dehydrogenase E2 component (dihydrolipoyllysine-residue acetyltransferase): J151_03846.
* 3-Methyl-2-oxobutanoic acid => 2-Methylpropanoyl-CoA. 3-Methyl-2-oxobutanoic acid + CoA + NAD+ <=> 2-Methylpropanoyl-CoA + CO2 + NADH + H+ (R01210, EC 1.2.1.25). Catalysed by 2-oxoisovalerate dehydrogenase E1 component subunit alpha: J151_00570; 2-oxoisovalerate dehydrogenase E1 component subunit beta: J151_00569; dihydrolipoyl dehydrogenase: J151_01685, J151_03844; 2-oxoisovalerate dehydrogenase E2 component (dihydrolipoyl transacylase): J151_00567.
* 2-Oxobutanoate <=> (S)-2-Aminobutanoate. (S)-2-Aminobutanoate + 2-Oxoglutarate <=> 2-Oxobutanoate + L-Glutamate (R10991, EC 2.6.1.42). Catalysed by branched-chain amino acid aminotransferase: J151_01053.
* (S)-3-Methyl-2-oxopentanoic acid => (S)-2-Methylbutanoyl-CoA. (S)-3-Methyl-2-oxopentanoic acid + CoA + NAD+ <=> (S)-2-Methylbutanoyl-CoA + CO2 + NADH + H+ (R03171, EC 1.2.1.25). Catalysed by 2-oxoisovalerate dehydrogenase E1 component subunit alpha: J151_00570; 2-oxoisovalerate dehydrogenase E1 component subunit beta: J151_00569; dihydrolipoyl dehydrogenase: J151_01685, J151_03844; 2-oxoisovalerate dehydrogenase E2 component (dihydrolipoyl transacylase): J151_00567.
* alpha-Isopropylmalate => (2R,3S)-3-Isopropylmalate. (2R,3S)-3-Isopropylmalate <=> alpha-Isopropylmalate (R10170, EC 4.2.1.33). Catalysed by 3-isopropylmalate/(R)-2-methylmalate dehydratase large subunit: J151_03644; 3-isopropylmalate/(R)-2-methylmalate dehydratase small subunit: J151_03643.
* (2R,3S)-3-Isopropylmalate => 4-Methyl-2-oxopentanoate. (2R,3S)-3-Isopropylmalate + NAD+ <=> 4-Methyl-2-oxopentanoate + CO2 + NADH + H+ (R10052, EC 1.1.1.85). Catalysed by 3-isopropylmalate dehydrogenase: J151_03642.
* 4-Methyl-2-oxopentanoate <=> L-Leucine. L-Leucine + 2-Oxoglutarate <=> 4-Methyl-2-oxopentanoate + L-Glutamate (R01090, EC 2.6.1.42). Catalysed by branched-chain amino acid aminotransferase: J151_01053.
* 4-Methyl-2-oxopentanoate => 3-Methylbutanoyl-CoA. 4-Methyl-2-oxopentanoate + CoA + NAD+ <=> 3-Methylbutanoyl-CoA + CO2 + NADH + H+ (R01651, EC 1.2.1.25). Catalysed by 2-oxoisovalerate dehydrogenase E1 component subunit alpha: J151_00570; 2-oxoisovalerate dehydrogenase E1 component subunit beta: J151_00569; dihydrolipoyl dehydrogenase: J151_01685, J151_03844; 2-oxoisovalerate dehydrogenase E2 component (dihydrolipoyl transacylase): J151_00567.
* L-Alanine <=> Pyruvate. L-Alanine + Glyoxylate <=> Pyruvate + Glycine (R00369, EC 2.6.1.-). Catalysed by 2-aminoadipate transaminase: J151_02014.
* 2-(2'-Methylthio)ethylmalic acid <=> 3-(2'-Methylthio)ethylmalic acid (R08620, EC 4.2.1.170). Catalysed by 3-isopropylmalate/(R)-2-methylmalate dehydratase large subunit: J151_03644.
* Links 2-Oxo-5-methylthiopentanoic acid and Homomethionine. 2-Oxo-5-methylthiopentanoic acid + L-Amino acid <=> Homomethionine + 2-Oxo acid (R08622, EC 2.6.1.-). Catalysed by branched-chain amino acid aminotransferase: J151_01053.
* 2-(3'-Methylthio)propylmalic acid <=> 3-(3'-Methylthio)propylmalic acid (R08624, EC 4.2.1.170). Catalysed by 3-isopropylmalate/(R)-2-methylmalate dehydratase large subunit: J151_03644.
* Links 2-Oxo-6-methylthiohexanoic acid and Dihomomethionine. 2-Oxo-6-methylthiohexanoic acid + L-Amino acid <=> Dihomomethionine + 2-Oxo acid (R08626, EC 2.6.1.-). Catalysed by branched-chain amino acid aminotransferase: J151_01053.
* 2-(4'-Methylthio)butylmalic acid <=> 3-(4'-Methylthio)butylmalic acid (R08628, EC 4.2.1.170). Catalysed by 3-isopropylmalate/(R)-2-methylmalate dehydratase large subunit: J151_03644.
* 2-(5'-Methylthio)pentylmalic acid <=> 3-(5'-Methylthio)pentylmalic acid (R08634, EC 4.2.1.170). Catalysed by 3-isopropylmalate/(R)-2-methylmalate dehydratase large subunit: J151_03644.
* 2-(6'-Methylthio)hexylmalic acid <=> 3-(6'-Methylthio)hexylmalic acid (R08641, EC 4.2.1.170). Catalysed by 3-isopropylmalate/(R)-2-methylmalate dehydratase large subunit: J151_03644.
* 2-(7'-Methylthio)heptylmalic acid <=> 3-(7'-Methylthio)heptylmalic acid (R08645, EC 4.2.1.170). Catalysed by 3-isopropylmalate/(R)-2-methylmalate dehydratase large subunit: J151_03644.

[Modules complete in this genome]
* Valine/isoleucine biosynthesis, pyruvate => valine / 2-oxobutanoate => isoleucine (M00019)
* Ornithine biosynthesis, glutamate => ornithine (M00028)
* Citrate cycle, first carbon oxidation, oxaloacetate => 2-oxoglutarate (M00010)
* Citrate cycle, second carbon oxidation, 2-oxoglutarate => oxaloacetate (M00011)
* Leucine biosynthesis, 2-oxoisovalerate => 2-oxoisocaproate (M00432)
* Pyruvate oxidation, pyruvate => acetyl-CoA (M00307)

[Related pathways]
* Citrate cycle (TCA cycle); Arginine biosynthesis; Alanine, aspartate and glutamate metabolism; Glycine, serine and threonine metabolism; Cysteine and methionine metabolism; Valine, leucine and isoleucine biosynthesis; Lysine biosynthesis; Lysine degradation; Pyruvate metabolism; Propanoate metabolism; Methane metabolism
